C5-Branched dibasic acid metabolism in Rhodotorula toruloides NP11
Subsystem of Rhodosporidium toruloides-GEM_v1.3.0 (ranaabarghout/kinGEMs), a genome-scale metabolic model of Rhodotorula toruloides NP11. It holds 3 reactions and 3 genes.
The model file names no subsystems; reactions are grouped by the subsystem or pathway that their identifiers have in BiGG, VMH, KEGG or MetaCyc, so a group may be only a fragment of its pathway.

reaction | equation | compartment | EC | gene rule | PMID
r_0016: 2-aceto-2-hydroxybutanoate synthase | 2-oxobutanoate + H+ + pyruvate → (S)-2-acetyl-2-hydroxybutanoate + CO2 | mitochondrion | 2.2.1.6 | (RHTO_03988 and RHTO_03298) or RHTO_03298 | -
r_0061: 3-isopropylmalate dehydrogenase | (2R,3S)-3-isopropylmalate + NAD → (2S)-2-isopropyl-3-oxosuccinate + H+ + NADH | cytoplasm | 1.1.1.85 | RHTO_07196 | -
r_0097: acetolactate synthase | H+ + 2 pyruvate → 2-acetyllactic acid + CO2 | mitochondrion | 2.2.1.6 | (RHTO_03988 and RHTO_03298) or RHTO_03298 | -

Genes: RHTO_03988, RHTO_03298, RHTO_07196